One subsystem of Path2Models BMID000000141832, a genome-scale metabolic model of Leptospira interrogans serogroup Icterohaemorrhagiae serovar Lai (strain 56601): 5 reactions and 9 genes.
The model assigns no subsystems; reactions are grouped by the KEGG pathway of their KEGG reaction, so a group may be only a fragment of its pathway. Arrows are two-way because the pipeline did not curate directions.

reaction | equation | compartment | EC | gene rule | PMID
D-glyceraldehyde-3-phosphate aldose-ketose-isomerase | glycerone phosphate <-> D-glyceraldehyde 3-phosphate | intracellular | 5.3.1.1 | LA_1696 or MetaCyc_GJBB_1370_MONOMER | -
1D-myo-Inositol 4-phosphate phosphohydrolase | H2O + 1D-myo-inositol 4-phosphate(2-) <-> myo-inositol + phosphate | intracellular | 3.1.3.25 | LA_0033 or LA_0229 or LA_2315 | -
1D-myo-Inositol 3-phosphate phosphohydrolase | H2O + 1D-myo-inositol 3-phosphate(2-) <-> myo-inositol + phosphate | intracellular | 3.1.3.25 | LA_0033 or LA_0229 or LA_2315 or MetaCyc_GJBB_29_MONOMER or MetaCyc_GJBB_195_MONOMER or MetaCyc_GJBB_1306_MONOMER or MetaCyc_GJBB_1883_MONOMER | -
1D-myo-Inositol 1-phosphate phosphohydrolase | H2O + 1D-myo-inositol 1-phosphate(2-) <-> myo-inositol + phosphate | intracellular | 3.1.3.25 | LA_0033 or LA_0229 or LA_2315 or MetaCyc_GJBB_29_MONOMER or MetaCyc_GJBB_195_MONOMER or MetaCyc_GJBB_1306_MONOMER or MetaCyc_GJBB_1883_MONOMER | -
1D-myo-inositol-3-phosphate lyase (isomerizing) | beta-D-glucose 6-phosphate(2-) <-> 1D-myo-inositol 3-phosphate(2-) | intracellular | 5.5.1.4 | - | -

Genes: LA_1696, MetaCyc_GJBB_1370_MONOMER, LA_0033, LA_0229, LA_2315, MetaCyc_GJBB_29_MONOMER, MetaCyc_GJBB_195_MONOMER, MetaCyc_GJBB_1306_MONOMER, MetaCyc_GJBB_1883_MONOMER

Subsystem: Inositol phosphate metabolism